One subsystem of 1249653.3 (emmamglass/PATHGENN), a genome-scale metabolic model of Ehrlichia chaffeensis str. Liberty: 4 reactions and 5 genes.
The model file names no subsystems; reactions are grouped by the subsystem or pathway that their identifiers have in BiGG, VMH, KEGG or MetaCyc, so a group may be only a fragment of its pathway.
Gene identifiers with a prefix, such as ech:ECH_0992, appear to be sequence matches in KEGG and can belong to other species.

1. Aminomethyltransferase, EC 1.4.4.2, 1.8.1.4, 2.1.2.10
   NAD + Glycine + Tetrahydrofolate <=> NADH + CO2 + NH3 + 5-10-Methylenetetrahydrofolate  (cytosol)
   Genes: ech:ECH_0992 or ech:ECH_0509 or mym:A176_000558

2. Phosphoglycolate Phosphatase, Glyoxysomal, EC 3.1.3.18
   2-Phosphoglycolate + H2O => Glycolate + Phosphate  (cytosol)
   Genes: ech:ECH_0332

3. Nad+ Oxidoreductase, EC 1.17.1.9, 1.2.1.2
   NAD + Formate => NADH + CO2  (cytosol)
   Genes: hyl:LPB072_06730

4. 3-Oxalomalate Glyoxylate-Lyase (Oxaloacetate-Forming), EC 4.1.3.13
   3-Oxalomalate <=> Glyoxalate + Oxaloacetate  (cytosol)

Genes: ech:ECH_0992, ech:ECH_0509, mym:A176_000558, ech:ECH_0332, hyl:LPB072_06730

Subsystem: Glyoxylate and dicarboxylate metabolism